One subsystem of AGORA2 Streptococcus mitis NCTC 12261, a genome-scale metabolic model of Streptococcus mitis NCTC 12261, version 2.01: 11 reactions and 12 genes.

1. aspartate kinase, irreversible
   L-aspartate + ATP => 4-Phospho-L-aspartate + ADP  (cytosol)
   Genes: 246201.6.1144.peg

2. aspartate-semialdehyde dehydrogenase, EC 1.2.1.11
   L-Aspartate 4-semialdehyde + Nicotinamide adenine dinucleotide phosphate + hydrogenphosphate <=> 4-Phospho-L-aspartate + proton + Nicotinamide adenine dinucleotide phosphate - reduced  (cytosol)
   Genes: 246201.1.peg.563

3. choline dehydrogenase, EC 1.1.1.-, 1.1.1.1
   Choline + Nicotinamide adenine dinucleotide => betaine aldehyde + proton + Nicotinamide adenine dinucleotide - reduced  (cytosol)
   Genes: g.510.peg.2118 or g.510.peg.617 or g.510.peg.786

4. glycine cleavage complex, EC 2.1.2.10
   S-Aminomethyldihydrolipoylprotein + 5,6,7,8-Tetrahydrofolate => Dihydrolipolprotein + 5,10-Methylenetetrahydrofolate + Ammonium  (cytosol)
   Genes: g.510.peg.245

5. Glycine Hydroxymethyltransferase, Reversible, EC 2.1.2.1
   L-serine + 5,6,7,8-Tetrahydrofolate <=> Glycine + Water + 5,10-Methylenetetrahydrofolate  (cytosol)
   Genes: 246201.6.1571.peg

6. homoserine dehydrogenase (NADH), EC 1.1.1.3
   L-homoserine + Nicotinamide adenine dinucleotide <=> L-Aspartate 4-semialdehyde + proton + Nicotinamide adenine dinucleotide - reduced  (cytosol)
   Genes: 246201.6.36.peg

7. homoserine dehydrogenase (NADPH), EC 1.1.1.3
   L-homoserine + Nicotinamide adenine dinucleotide phosphate <=> L-Aspartate 4-semialdehyde + proton + Nicotinamide adenine dinucleotide phosphate - reduced  (cytosol)
   Genes: 246201.6.36.peg

8. homoserine kinase, EC 2.7.1.39
   ATP + L-homoserine => ADP + proton + O-phosphonato-L-homoserine(2-)  (cytosol)
   Genes: 246201.6.35_6.peg

9. Threonine Synthase, EC 4.2.3.1
   Water + O-phosphonato-L-homoserine(2-) => hydrogenphosphate + L-threonine  (cytosol)
   Genes: 246201.6.625.peg

10. L-Threonine Deaminase, EC 4.3.1.19
   L-threonine => 2-Oxobutanoate + Ammonium  (cytosol)
   Genes: 246201.6.907_1.peg

11. Phosphoserine Phosphatase (L-Serine), EC 3.1.3.3
   Water + O-Phospho-L-serine => hydrogenphosphate + L-serine  (cytosol)
   Genes: 246201.6.1677_4.peg

Subsystem: Glycine, serine, alanine, and threonine metabolism